Aminobenzoate degradation in Streptomyces cattleya (strain ATCC 35852 / DSM 46488 / JCM 4925 / NBRC 14057 / NRRL 8057)
Subsystem of Path2Models BMID000000140354, a genome-scale metabolic model of Streptomyces cattleya (strain ATCC 35852 / DSM 46488 / JCM 4925 / NBRC 14057 / NRRL 8057). It holds 16 reactions and 33 genes.
The model assigns no subsystems; reactions are grouped by the KEGG pathway of their KEGG reaction, so a group may be only a fragment of its pathway. Arrows are two-way because the pipeline did not curate directions.

reaction | equation | compartment | EC | gene rule | PMID
(S)-3-Hydroxybutanoyl-CoA hydro-lyase | H2O + crotonoyl-CoA(4-) ⇌ (S)-3-hydroxybutanoyl-CoA(4-) | intracellular | 4.2.1.-, 4.2.1.116, 4.2.1.17, 4.2.1.55 | SCAT_0754 or SCAT_4918 or SCAT_5103 or SCAT_5450 or SCAT_5619 or SCAT_5626 or SCAT_p0756 or MetaCyc_GJCM_6350_MONOMER or MetaCyc_GJCM_755_MONOMER or MetaCyc_GJCM_911_MONOMER or MetaCyc_GJCM_1029_MONOMER or MetaCyc_GJCM_2367_MONOMER or MetaCyc_GJCM_2380_MONOMER or MetaCyc_GJCM_4034_MONOMER or MetaCyc_GJCM_4301_MONOMER or MetaCyc_GJCM_4957_MONOMER or MetaCyc_GJCM_4968_MONOMER or MetaCyc_GJCM_5499_MONOMER or MetaCyc_GJCM_5668_MONOMER or MetaCyc_GJCM_5675_MONOMER | -
4-Nitrophenyl phosphate phosphohydrolase | H2O + 4-nitrophenyl phosphate ⇌ H(+) + 4-nitrophenolate + phosphate | intracellular | 3.1.3.1, 3.1.3.2, 3.1.3.41 | SCAT_5710 | -
R05548 | H2O + paraoxon ⇌ 2 H(+) + diethylphosphate + 4-nitrophenolate | intracellular | 3.1.8.1 | MetaCyc_GJCM_1547_MONOMER | -
R05486 | H2O + diethylthiophosphate ⇌ H(+) + diethylphosphate + hydrogen sulfide | intracellular | - | - | -
R05421 | H2O + parathion ⇌ 2 H(+) + diethylthiophosphate + 4-nitrophenolate | intracellular | 3.1.8.1 | MetaCyc_GJCM_1547_MONOMER | -
Parathion,reduced-flavoprotein:oxygen oxidoreductase | H2O + an oxidized flavoprotein + paraoxon + sulfur ⇌ a reduced flavoprotein + parathion + dioxygen | intracellular | 1.14.14.1 | SCAT_4838 | -
anthranilyl-CoA,NADH:oxygen oxidoreductase (de-aromatizing) | H2O + 2 NAD(+) + 2-Amino-5-oxo-cyclohex-1-enecarboxy-CoA ⇌ H(+) + 2 NADH(2-) + anthraniloyl-CoA(4-) + dioxygen | intracellular | 1.14.13.40 | SCAT_p1531 | -
anthranilyl-CoA,NADH:oxygen oxidoreductase (de-aromatizing) | H2O + 2 NADP(+) + 2-Amino-5-oxo-cyclohex-1-enecarboxy-CoA ⇌ H(+) + anthraniloyl-CoA(4-) + dioxygen + 2 NADPH | intracellular | 1.14.13.40 | SCAT_p1531 | -
Anthranilate:CoA ligase (AMP-forming) | diphosphate(3-) + anthraniloyl-CoA(4-) + AMP ⇌ CoA + anthranilate + ATP | intracellular | 6.2.1.32 | SCAT_p1530 | -
Anthranilate,NADH:oxygen oxidoreductase (1,2-hydroxylating, deaminating, decarboxylating) | 3 H(+) + NADH(2-) + anthranilate + dioxygen ⇌ CO(2) + NH4(+) + catechol + NAD(+) | intracellular | 1.14.12.1 | SCAT_1085 | -
Anthranilate,NADPH:oxygen oxidoreductase (1,2-hydroxylating, deaminating, decarboxylating) | 3 H(+) + anthranilate + dioxygen + NADPH ⇌ CO(2) + NH4(+) + catechol + NADP(+) | intracellular | 1.14.12.1 | SCAT_1085 | -
benzoylformate carboxy-lyase (benzaldehyde-forming) | H(+) + phenylglyoxylate ⇌ CO(2) + benzaldehyde | intracellular | 4.1.1.7 | SCAT_0084 | -
4-Hydroxybenzoylformate carboxy-lyase | H(+) + 4-hydroxyphenylglyoxylate ⇌ CO(2) + 4-hydroxybenzaldehyde | intracellular | 4.1.1.7 | SCAT_0084 | -
Acylamide aminohydrolase | H2O + benzamide ⇌ NH4(+) + benzoate | intracellular | 3.5.1.13, 3.5.1.4, 3.5.5.1 | SCAT_0168 or SCAT_3582 or SCAT_5475 or SCAT_p0342 or SCAT_p0527 | -
Benzoyl phosphate phosphohydrolase | H2O + Benzoyl phosphate ⇌ 2 H(+) + benzoate + phosphate | intracellular | 3.6.1.7 | SCAT_4412 | -
benzoate:CoA ligase (AMP-forming) | diphosphate(3-) + AMP + benzoyl-CoA ⇌ CoA + benzoate + ATP | intracellular | 6.2.1.25 | - | -

Genes: SCAT_0754, SCAT_4918, SCAT_5103, SCAT_5450, SCAT_5619, SCAT_5626, SCAT_p0756, MetaCyc_GJCM_6350_MONOMER, MetaCyc_GJCM_755_MONOMER, MetaCyc_GJCM_911_MONOMER, MetaCyc_GJCM_1029_MONOMER, MetaCyc_GJCM_2367_MONOMER, MetaCyc_GJCM_2380_MONOMER, MetaCyc_GJCM_4034_MONOMER, MetaCyc_GJCM_4301_MONOMER, MetaCyc_GJCM_4957_MONOMER, MetaCyc_GJCM_4968_MONOMER, MetaCyc_GJCM_5499_MONOMER, MetaCyc_GJCM_5668_MONOMER, MetaCyc_GJCM_5675_MONOMER, SCAT_5710, SCAT_4838, SCAT_p1531, SCAT_p1530, SCAT_1085, SCAT_4412, SCAT_0168, SCAT_3582, SCAT_5475, SCAT_p0342, SCAT_p0527, SCAT_0084, MetaCyc_GJCM_1547_MONOMER